387090.0 (lanl/friendlyNets): Pentose phosphate pathway
Organism: Phocaeicola coprophilus
11 reactions and 10 genes.
The model file names no subsystems; reactions are grouped by the subsystem or pathway that their identifiers have in BiGG, VMH, KEGG or MetaCyc, so a group may be only a fragment of its pathway.

1. ATP:D-ribose 5-phosphotransferase (rxn00772_c0), EC 2.7.1.15
   D-Ribose + ATP -> ADP + H+ + ribose-5-phosphate  (cytosol)
   Genes: QRO24524.1

2. D-ribose-5-phosphate aldose-ketose-isomerase (rxn00777_c0), EC 5.3.1.6
   ribose-5-phosphate <-> D-Ribulose5-phosphate  (cytosol)
   Genes: QRO25243.1

3. D-Ribulose-5-phosphate 3-epimerase (rxn01116_c0), EC 5.1.3.1
   D-Ribulose5-phosphate <-> D-Xylulose5-phosphate  (cytosol)
   Genes: QRO23803.1

4. Sedoheptulose-7-phosphate:D-glyceraldehyde-3-phosphate glycolaldehyde transferase (rxn01200_c0), EC 2.2.1.1
   Sedoheptulose7-phosphate + Glyceraldehyde3-phosphate <-> ribose-5-phosphate + D-Xylulose5-phosphate  (cytosol)
   Genes: QRO25244.1

5. ATP:D-ribose-5-phosphate diphosphotransferase (rxn00770_c0), EC 2.7.6.1
   ATP + ribose-5-phosphate <-> AMP + H+ + PRPP  (cytosol)
   Genes: QRO25590.1

6. ATP:2-dehydro-3-deoxy-D-gluconate 6-phosphotransferase (rxn01123_c0), EC 2.7.1.178, 2.7.1.45
   ATP + 2-keto-3-deoxygluconate -> ADP + H+ + 2-Keto-3-deoxy-6-phosphogluconate  (cytosol)
   Genes: QRO26475.1 or QRO26026.1

7. 2-dehydro-3-deoxy-D-gluconate-6-phosphate D-glyceraldehyde-3-phosphate-lyase (rxn03884_c0), EC 4.1.2.-, 4.1.2.14
   2-Keto-3-deoxy-6-phosphogluconate <-> Pyruvate + Glyceraldehyde3-phosphate  (cytosol)
   Genes: QRO23640.1

8. 2-deoxy-D-ribose-5-phosphate acetaldehyde-lyase (D-glyceraldehyde-3-phosphate-forming) (rxn00784_c0), EC 4.1.2.4
   deoxyribose-5-phosphate <-> Acetaldehyde + Glyceraldehyde3-phosphate  (cytosol)
   Genes: QRO24190.1

9. TRANSALDOL-RXN (rxn29919_c0), EC 2.2.1.2
   Glyceraldehyde3-phosphate + Sedoheptulose7-phosphate -> D-Erythrose4-phosphate + 6-O-phosphonato-beta-D-fructofuranose  (cytosol)

10. 6-Phospho-D-glucono-1,5-lactone lactonohydrolase (rxn01476_c0), EC 3.1.1.31
   6-phospho-D-glucono-1-5-lactone + H2O -> 6-Phospho-D-gluconate + H+  (cytosol)
   Genes: QRO23894.1

11. Deoxyribokinase (rxn01987_c0), EC 2.7.1.15
   ADP + H+ + deoxyribose-5-phosphate <-> Thyminose + ATP  (cytosol)
   Genes: QRO24524.1